One subsystem of Lactobacillus ultunensis DSM 16047 (Tjmoutinho/Lactobacillus), a genome-scale metabolic model of Lactobacillus ultunensis DSM 16047: 36 reactions and 34 genes.
The model file names no subsystems; reactions are grouped by the subsystem or pathway that their identifiers have in BiGG, VMH, KEGG or MetaCyc, so a group may be only a fragment of its pathway.

1. ATP:CMP phosphotransferase, EC 2.7.4.14, 2.7.4.25
   ATP + CMP + H+ <-> ADP + CDP  (cytosol)
   Genes: 525365_._8_._peg_._994

2. 2'-Deoxycytidine diphosphate:oxidized-thioredoxin 2'-oxidoreductase, EC 1.17.4.1
   CDP + trdrd -> H2O + dCDP + trdox  (cytosol)
   Genes: 525365_._8_._peg_._1853 and 525365_._8_._peg_._1854

3. ATP:dCMP phosphotransferase, EC 2.7.4.14, 2.7.4.25
   ATP + H+ + dCMP <-> ADP + dCDP  (cytosol)
   Genes: 525365_._8_._peg_._994

4. NADPH:oxidized-thioredoxin oxidoreductase, EC 1.6.4.5, 1.8.1.9
   NADPH + H+ + trdox <-> NADP + trdrd  (cytosol)
   Genes: 525365_._8_._peg_._1385 or 525365_._8_._peg_._1700 or 525365_._8_._peg_._1950

5. 2'-Deoxyuridine 5'-triphosphate:oxydized-thioredoxin 2'-oxidoreductase, EC 1.17.4.2
   CTP + trdrd -> H2O + dCTP + trdox  (cytosol)
   Genes: 525365_._8_._peg_._874

6. 2'-Deoxyuridine 5'-triphosphate:oxydized-thioredoxin 2'-oxidoreductase, EC 1.17.4.2
   UTP + trdrd -> H2O + dUTP + trdox  (cytosol)
   Genes: 525365_._8_._peg_._874

7. dUTP nucleotidohydrolase, EC 3.6.1.19, 3.6.1.23
   H2O + dUTP -> PPi + 2 H+ + dUMP  (cytosol)
   Genes: 525365_._8_._peg_._1099

8. ATP:deoxyuridine 5'-phosphotransferase, EC 2.7.1.21
   ATP + Deoxyuridine <-> ADP + H+ + dUMP  (cytosol)
   Genes: 525365_._8_._peg_._319

9. ATP:dUMP phosphotransferase, EC 2.7.4.4, 2.7.4.9
   ATP + H+ + dUMP <-> ADP + dUDP  (cytosol)
   Genes: 525365_._8_._peg_._525

10. 5,10-Methylenetetrahydrofolate:dUMP C-methyltransferase, EC 2.1.1.45
   5-10-Methylenetetrahydrofolate + dUMP -> dTMP + Dihydrofolate  (cytosol)
   Genes: 525365_._8_._peg_._664

11. ATP:thymidine 5'-phosphotransferase, EC 2.7.1.21
   ATP + Thymidine <-> ADP + H+ + dTMP  (cytosol)
   Genes: 525365_._8_._peg_._319

12. ATP:dTMP phosphotransferase, EC 2.7.4.12, 2.7.4.13, 2.7.4.9
   ATP + H+ + dTMP <-> ADP + dTDP  (cytosol)
   Genes: 525365_._8_._peg_._926

13. 2'-Deoxyuridine 5'-diphosphate:oxidized-thioredoxin 2'-oxidoreductase, EC 1.17.4.1
   UDP + trdrd -> H2O + dUDP + trdox  (cytosol)
   Genes: 525365_._8_._peg_._1853 and 525365_._8_._peg_._1854

14. dCMP aminohydrolase, EC 3.5.4.12
   H2O + H+ + dCMP -> NH3 + dUMP  (cytosol)
   Genes: 525365_._8_._peg_._1989

15. Orotidine-5'-phosphate:diphosphate phospho-alpha-D-ribosyl-transferase, EC 2.4.2.10
   PRPP + Orotate -> PPi + H+ + Orotidylic acid  (cytosol)
   Genes: 525365_._8_._peg_._403

16. orotidine-5'-phosphate carboxy-lyase (UMP-forming), EC 4.1.1.23
   H+ + Orotidylic acid -> CO2 + UMP  (cytosol)
   Genes: 525365_._8_._peg_._404

17. GTP:uridine 5'-phosphotransferase, EC 2.7.1.48
   GTP + Uridine <-> GDP + H+ + UMP  (cytosol)
   Genes: 525365_._8_._peg_._265

18. ATP:UMP phosphotransferase, EC 2.7.4.14, 2.7.4.22, 2.7.4.4
   ATP + H+ + UMP <-> ADP + UDP  (cytosol)
   Genes: 525365_._8_._peg_._1127 or 525365_._8_._peg_._525

19. ATP:uridine 5'-phosphotransferase, EC 2.7.1.48
   ATP + Uridine <-> ADP + H+ + UMP  (cytosol)
   Genes: 525365_._8_._peg_._265

20. ITP:uridine 5'-phosphotransferase, EC 2.7.1.48
   ITP + Uridine <-> H+ + IDP + UMP  (cytosol)
   Genes: 525365_._8_._peg_._265

21. ITP:cytidine 5'-phosphotransferase, EC 2.7.1.48
   ITP + Cytidine <-> CMP + H+ + IDP  (cytosol)
   Genes: 525365_._8_._peg_._994

22. (S)-Dihydroorotate amidohydrolase, EC 3.5.2.3
   H2O + S-Dihydroorotate <-> H+ + N-Carbamoyl-L-aspartate  (cytosol)
   Genes: 525365_._8_._peg_._408

23. GTP:cytidine 5'-phosphotransferase, EC 2.7.1.-, 2.7.1.48
   GTP + Cytidine <-> GDP + CMP + H+  (cytosol)
   Genes: 525365_._8_._peg_._265

24. 2',3'-Cyclic CMP 3'-nucleotidohydrolase, EC 3.1.4.16
   H2O + 2',3'-Cyclic CMP -> H+ + 3'-CMP  (cytosol)
   Genes: 525365_._8_._peg_._1007

25. 2',3'-Cyclic UMP 3'-nucleotidohydrolase, EC 3.1.4.16
   H2O + 2',3'-Cyclic UMP -> H+ + 3'-UMP  (cytosol)
   Genes: 525365_._8_._peg_._1007

26. UTP:L-glutamine amido-ligase (ADP-forming), EC 6.3.4.2
   H2O + ATP + L-Glutamine + UTP -> ADP + Phosphate + L-Glutamate + CTP + 2 H+  (cytosol)
   Genes: 525365_._8_._peg_._1627

27. UTP:ammonia ligase(ADP-forming), EC 6.3.4.2
   ATP + NH3 + UTP <-> ADP + Phosphate + CTP + 2 H+  (cytosol)
   Genes: 525365_._8_._peg_._1627

28. hydrogen-carbonate:L-glutamine amido-ligase (ADP-forming, carbamate-phosphorylating), EC 6.3.5.5
   H2O + 2 ATP + L-Glutamine + H2CO3 -> 2 ADP + Phosphate + L-Glutamate + 2 H+ + Carbamoylphosphate  (cytosol)
   Genes: (525365_._8_._peg_._1492 or 525365_._8_._peg_._409) and (525365_._8_._peg_._1493 or 525365_._8_._peg_._410)

29. Carbamoyl-phosphate:L-aspartate carbamoyltransferase, EC 2.1.3.2
   L-Aspartate + Carbamoylphosphate -> Phosphate + H+ + N-Carbamoyl-L-aspartate  (cytosol)
   Genes: 525365_._8_._peg_._407

30. ATP:cytidine 5'-phosphotransferase, EC 2.7.1.-, 2.7.1.213, 2.7.1.48
   ATP + Cytidine <-> ADP + CMP + H+  (cytosol)
   Genes: 525365_._8_._peg_._265

31. UTP:cytidine 5'-phosphotransferase, EC 2.7.1.48
   UTP + Cytidine <-> UDP + CMP + H+  (cytosol)
   Genes: 525365_._8_._peg_._265

32. Deoxycytidine aminohydrolase, EC 3.5.4.14, 3.5.4.5
   H2O + H+ + Deoxycytidine -> NH3 + Deoxyuridine  (cytosol)
   Genes: 525365_._8_._peg_._533

33. Cytidine aminohydrolase, EC 3.5.4.5
   H2O + H+ + Cytidine -> NH3 + Uridine  (cytosol)
   Genes: 525365_._8_._peg_._533

34. Uridine:phosphate alpha-D-ribosyltransferase, EC 2.4.2.2, 2.4.2.3
   Phosphate + Uridine <-> Uracil + Ribose 1-phosphate  (cytosol)
   Genes: 525365_._8_._peg_._1511 or 525365_._8_._peg_._208

35. uracil hydro-lyase (adding D-ribose 5-phosphate;pseudouridine-5'-phosphate-forming), EC 3.2.-.-, 4.2.1.70
   Uracil + ribose-5-phosphate -> H2O + Pseudouridine 5'-phosphate  (cytosol)
   Genes: 525365_._8_._peg_._1491 and 525365_._8_._peg_._357 and 525365_._8_._peg_._997

36. UMP:diphosphate phospho-alpha-D-ribosyltransferase, EC 2.4.2.9
   Uracil + PRPP -> PPi + H+ + UMP  (cytosol)
   Genes: (525365_._8_._peg_._1296 or 525365_._8_._peg_._406) and 525365_._8_._peg_._323

Genes: 525365_._8_._peg_._994, 525365_._8_._peg_._874, 525365_._8_._peg_._404, 525365_._8_._peg_._1989, 525365_._8_._peg_._403, 525365_._8_._peg_._408, 525365_._8_._peg_._265, 525365_._8_._peg_._1007, 525365_._8_._peg_._319, 525365_._8_._peg_._1491, 525365_._8_._peg_._357, 525365_._8_._peg_._997, 525365_._8_._peg_._1296, 525365_._8_._peg_._406, 525365_._8_._peg_._323, 525365_._8_._peg_._1627, 525365_._8_._peg_._407, 525365_._8_._peg_._1492, 525365_._8_._peg_._409, 525365_._8_._peg_._1493, 525365_._8_._peg_._410, 525365_._8_._peg_._1511, 525365_._8_._peg_._208, 525365_._8_._peg_._525, 525365_._8_._peg_._533, 525365_._8_._peg_._1853, 525365_._8_._peg_._1854, 525365_._8_._peg_._1127, 525365_._8_._peg_._1099, 525365_._8_._peg_._926, 525365_._8_._peg_._1385, 525365_._8_._peg_._1700, 525365_._8_._peg_._1950, 525365_._8_._peg_._664

Subsystem: Pyrimidine metabolism